A KEGG organism pathway
Organism: Bacillus bombysepticus (Prokaryotes > Bacteria > Bacilli > Bacillus)
The steps and any description are KEGG's general ones. This genome's genes are matched to them by orthology.

## Reaction sequence 1
Step 1: Acetyl-[acyl-carrier protein] + Malonyl-[acyl-carrier protein] => Acetoacetyl-[acp]. Acetyl-[acyl-carrier protein] + Malonyl-[acyl-carrier protein] <=> Acetoacetyl-[acp] + CO2 + Acyl-carrier protein (R04355, EC 2.3.1.179). Catalysed by 3-oxoacyl-[acyl-carrier-protein] synthase II: CY96_05080.
Step 2: Acetoacetyl-[acp] => (3R)-3-Hydroxybutanoyl-[acyl-carrier protein]. (3R)-3-Hydroxybutanoyl-[acyl-carrier protein] + NADP+ <=> Acetoacetyl-[acp] + NADPH + H+ (R04533, EC 1.1.1.100). Catalysed by 3-oxoacyl-[acyl-carrier protein] reductase: CY96_00065, CY96_15680, CY96_16770, CY96_18010, CY96_18330, fabG (CY96_22265), CY96_28740.
Step 3: (3R)-3-Hydroxybutanoyl-[acyl-carrier protein] => But-2-enoyl-[acyl-carrier protein]. (3R)-3-Hydroxybutanoyl-[acyl-carrier protein] <=> But-2-enoyl-[acyl-carrier protein] + H2O (R04428, EC 4.2.1.59). Catalysed by 3-hydroxyacyl-[acyl-carrier-protein] dehydratase: CY96_13300, CY96_25485.
Step 4: But-2-enoyl-[acyl-carrier protein] => Butyryl-[acp]. Butyryl-[acp] + NAD+ <=> But-2-enoyl-[acyl-carrier protein] + NADH + H+ (R04429, EC 1.3.1.9). Catalysed by enoyl-[acyl-carrier protein] reductase I: CY96_05305. Alternatively: Butyryl-[acp] + NADP+ <=> But-2-enoyl-[acyl-carrier protein] + NADPH + H+ (R04430, EC 1.3.1.10). Catalysed by enoyl-[acyl-carrier protein] reductase I: CY96_05305.
Step 5: Butyryl-[acp] + Malonyl-[acyl-carrier protein] => 3-Oxohexanoyl-[acp]. Butyryl-[acp] + Malonyl-[acyl-carrier protein] <=> 3-Oxohexanoyl-[acp] + CO2 + Acyl-carrier protein (R04952, EC 2.3.1.179). Catalysed by 3-oxoacyl-[acyl-carrier-protein] synthase II: CY96_05080.
Step 6: 3-Oxohexanoyl-[acp] => (3R)-3-Hydroxyhexanoyl-[acyl-carrier protein]. (3R)-3-Hydroxyhexanoyl-[acyl-carrier protein] + NADP+ <=> 3-Oxohexanoyl-[acp] + NADPH + H+ (R04953, EC 1.1.1.100). Catalysed by 3-oxoacyl-[acyl-carrier protein] reductase: CY96_00065, CY96_15680, CY96_16770, CY96_18010, CY96_18330, fabG, CY96_28740.
Step 7: (3R)-3-Hydroxyhexanoyl-[acyl-carrier protein] => trans-Hex-2-enoyl-[acp]. (3R)-3-Hydroxyhexanoyl-[acyl-carrier protein] <=> trans-Hex-2-enoyl-[acp] + H2O (R04954, EC 4.2.1.59). Catalysed by 3-hydroxyacyl-[acyl-carrier-protein] dehydratase: CY96_13300, CY96_25485.
Step 8: trans-Hex-2-enoyl-[acp] => Hexanoyl-[acp]. Hexanoyl-[acp] + NAD+ <=> trans-Hex-2-enoyl-[acp] + NADH + H+ (R04955, EC 1.3.1.9). Catalysed by enoyl-[acyl-carrier protein] reductase I: CY96_05305. Alternatively: Hexanoyl-[acp] + NADP+ <=> trans-Hex-2-enoyl-[acp] + NADPH + H+ (R04956, EC 1.3.1.10). Catalysed by enoyl-[acyl-carrier protein] reductase I: CY96_05305.
Step 9: Hexanoyl-[acp] + Malonyl-[acyl-carrier protein] => 3-Oxooctanoyl-[acp]. Hexanoyl-[acp] + Malonyl-[acyl-carrier protein] <=> 3-Oxooctanoyl-[acp] + CO2 + Acyl-carrier protein (R04957, EC 2.3.1.179). Catalysed by 3-oxoacyl-[acyl-carrier-protein] synthase II: CY96_05080.
Step 10: 3-Oxooctanoyl-[acp] => (3R)-3-Hydroxyoctanoyl-[acyl-carrier protein]. (3R)-3-Hydroxyoctanoyl-[acyl-carrier protein] + NADP+ <=> 3-Oxooctanoyl-[acp] + NADPH + H+ (R04536, EC 1.1.1.100). Catalysed by 3-oxoacyl-[acyl-carrier protein] reductase: CY96_00065, CY96_15680, CY96_16770, CY96_18010, CY96_18330, fabG, CY96_28740.
Step 11: (3R)-3-Hydroxyoctanoyl-[acyl-carrier protein] => trans-Oct-2-enoyl-[acp]. (3R)-3-Hydroxyoctanoyl-[acyl-carrier protein] <=> trans-Oct-2-enoyl-[acp] + H2O (R04537, EC 4.2.1.59). Catalysed by 3-hydroxyacyl-[acyl-carrier-protein] dehydratase: CY96_13300, CY96_25485.
Step 12: trans-Oct-2-enoyl-[acp] => Octanoyl-[acp]. Octanoyl-[acp] + NAD+ <=> trans-Oct-2-enoyl-[acp] + NADH + H+ (R04958, EC 1.3.1.9). Catalysed by enoyl-[acyl-carrier protein] reductase I: CY96_05305. Alternatively: Octanoyl-[acp] + NADP+ <=> trans-Oct-2-enoyl-[acp] + NADPH + H+ (R04959, EC 1.3.1.10). Catalysed by enoyl-[acyl-carrier protein] reductase I: CY96_05305.
Step 13: Octanoyl-[acp] + Malonyl-[acyl-carrier protein] => 3-Oxodecanoyl-[acp]. Octanoyl-[acp] + Malonyl-[acyl-carrier protein] <=> 3-Oxodecanoyl-[acp] + CO2 + Acyl-carrier protein (R04960, EC 2.3.1.179). Catalysed by 3-oxoacyl-[acyl-carrier-protein] synthase II: CY96_05080.
Step 14: 3-Oxodecanoyl-[acp] => (3R)-3-Hydroxydecanoyl-[acyl-carrier protein]. (3R)-3-Hydroxydecanoyl-[acyl-carrier protein] + NADP+ <=> 3-Oxodecanoyl-[acp] + NADPH (R04534, EC 1.1.1.100). Catalysed by 3-oxoacyl-[acyl-carrier protein] reductase: CY96_00065, CY96_15680, CY96_16770, CY96_18010, CY96_18330, fabG, CY96_28740.
Step 15: (3R)-3-Hydroxydecanoyl-[acyl-carrier protein] => trans-Dec-2-enoyl-[acp]. (3R)-3-Hydroxydecanoyl-[acyl-carrier protein] <=> trans-Dec-2-enoyl-[acp] + H2O (R04535, EC 4.2.1.59). Catalysed by 3-hydroxyacyl-[acyl-carrier-protein] dehydratase: CY96_13300, CY96_25485.
Step 16: trans-Dec-2-enoyl-[acp] => Decanoyl-[acp]. Decanoyl-[acp] + NAD+ <=> trans-Dec-2-enoyl-[acp] + NADH + H+ (R04961, EC 1.3.1.9). Catalysed by enoyl-[acyl-carrier protein] reductase I: CY96_05305. Alternatively: Decanoyl-[acp] + NADP+ <=> trans-Dec-2-enoyl-[acp] + NADPH + H+ (R04962, EC 1.3.1.10). Catalysed by enoyl-[acyl-carrier protein] reductase I: CY96_05305.
Step 17: Decanoyl-[acp] + Malonyl-[acyl-carrier protein] => 3-Oxododecanoyl-[acp]. Decanoyl-[acp] + Malonyl-[acyl-carrier protein] <=> 3-Oxododecanoyl-[acp] + CO2 + Acyl-carrier protein (R04963, EC 2.3.1.179). Catalysed by 3-oxoacyl-[acyl-carrier-protein] synthase II: CY96_05080.
Step 18: 3-Oxododecanoyl-[acp] => (3R)-3-Hydroxydodecanoyl-[acyl-carrier protein]. (3R)-3-Hydroxydodecanoyl-[acyl-carrier protein] + NADP+ <=> 3-Oxododecanoyl-[acp] + NADPH + H+ (R04964, EC 1.1.1.100). Catalysed by 3-oxoacyl-[acyl-carrier protein] reductase: CY96_00065, CY96_15680, CY96_16770, CY96_18010, CY96_18330, fabG, CY96_28740.
Step 19: (3R)-3-Hydroxydodecanoyl-[acyl-carrier protein] => trans-Dodec-2-enoyl-[acp]. (3R)-3-Hydroxydodecanoyl-[acyl-carrier protein] <=> trans-Dodec-2-enoyl-[acp] + H2O (R04965, EC 4.2.1.59). Catalysed by 3-hydroxyacyl-[acyl-carrier-protein] dehydratase: CY96_13300, CY96_25485.
Step 20: trans-Dodec-2-enoyl-[acp] => Dodecanoyl-[acyl-carrier protein]. Dodecanoyl-[acyl-carrier protein] + NAD+ <=> trans-Dodec-2-enoyl-[acp] + NADH + H+ (R04724, EC 1.3.1.9). Catalysed by enoyl-[acyl-carrier protein] reductase I: CY96_05305. Alternatively: Dodecanoyl-[acyl-carrier protein] + NADP+ <=> trans-Dodec-2-enoyl-[acp] + NADPH + H+ (R04725, EC 1.3.1.10). Catalysed by enoyl-[acyl-carrier protein] reductase I: CY96_05305.
Step 21: Dodecanoyl-[acyl-carrier protein] + Malonyl-[acyl-carrier protein] => 3-Oxotetradecanoyl-[acp]. Dodecanoyl-[acyl-carrier protein] + Malonyl-[acyl-carrier protein] <=> 3-Oxotetradecanoyl-[acp] + CO2 + Acyl-carrier protein (R04726, EC 2.3.1.179). Catalysed by 3-oxoacyl-[acyl-carrier-protein] synthase II: CY96_05080.
Step 22: 3-Oxotetradecanoyl-[acp] => (3R)-3-Hydroxytetradecanoyl-[acyl-carrier protein]. (3R)-3-Hydroxytetradecanoyl-[acyl-carrier protein] + NADP+ <=> 3-Oxotetradecanoyl-[acp] + NADPH + H+ (R04566, EC 1.1.1.100). Catalysed by 3-oxoacyl-[acyl-carrier protein] reductase: CY96_00065, CY96_15680, CY96_16770, CY96_18010, CY96_18330, fabG, CY96_28740.
Step 23: (3R)-3-Hydroxytetradecanoyl-[acyl-carrier protein] => trans-Tetradec-2-enoyl-[acp]. (3R)-3-Hydroxytetradecanoyl-[acyl-carrier protein] <=> trans-Tetradec-2-enoyl-[acp] + H2O (R04568, EC 4.2.1.59). Catalysed by 3-hydroxyacyl-[acyl-carrier-protein] dehydratase: CY96_13300, CY96_25485.
Step 24: trans-Tetradec-2-enoyl-[acp] => Tetradecanoyl-[acp]. Tetradecanoyl-[acp] + NAD+ <=> trans-Tetradec-2-enoyl-[acp] + NADH + H+ (R04966, EC 1.3.1.9). Catalysed by enoyl-[acyl-carrier protein] reductase I: CY96_05305. Alternatively: Tetradecanoyl-[acp] + NADP+ <=> trans-Tetradec-2-enoyl-[acp] + NADPH + H+ (R04967, EC 1.3.1.10). Catalysed by enoyl-[acyl-carrier protein] reductase I: CY96_05305.
Step 25: Tetradecanoyl-[acp] + Malonyl-[acyl-carrier protein] => 3-Oxohexadecanoyl-[acp]. Tetradecanoyl-[acp] + Malonyl-[acyl-carrier protein] <=> 3-Oxohexadecanoyl-[acp] + CO2 + Acyl-carrier protein (R04968, EC 2.3.1.179). Catalysed by 3-oxoacyl-[acyl-carrier-protein] synthase II: CY96_05080.
Step 26: 3-Oxohexadecanoyl-[acp] => (3R)-3-Hydroxypalmitoyl-[acyl-carrier protein]. (3R)-3-Hydroxypalmitoyl-[acyl-carrier protein] + NADP+ <=> 3-Oxohexadecanoyl-[acp] + NADPH + H+ (R04543, EC 1.1.1.100). Catalysed by 3-oxoacyl-[acyl-carrier protein] reductase: CY96_00065, CY96_15680, CY96_16770, CY96_18010, CY96_18330, fabG, CY96_28740.
Step 27: (3R)-3-Hydroxypalmitoyl-[acyl-carrier protein] => trans-Hexadec-2-enoyl-[acp]. (3R)-3-Hydroxypalmitoyl-[acyl-carrier protein] <=> trans-Hexadec-2-enoyl-[acp] + H2O (R04544, EC 4.2.1.59). Catalysed by 3-hydroxyacyl-[acyl-carrier-protein] dehydratase: CY96_13300, CY96_25485.
Step 28: trans-Hexadec-2-enoyl-[acp] => Hexadecanoyl-[acp]. Hexadecanoyl-[acp] + NAD+ <=> trans-Hexadec-2-enoyl-[acp] + NADH + H+ (R04969, EC 1.3.1.9). Catalysed by enoyl-[acyl-carrier protein] reductase I: CY96_05305. Alternatively: Hexadecanoyl-[acp] + NADP+ <=> trans-Hexadec-2-enoyl-[acp] + NADPH + H+ (R04970, EC 1.3.1.10). Catalysed by enoyl-[acyl-carrier protein] reductase I: CY96_05305.

## Reaction sequence 2 (genes listed for only part of it)
Step 1: Acetyl-CoA => Malonyl-CoA. ATP + Acetyl-CoA + HCO3- <=> ADP + Orthophosphate + Malonyl-CoA (R00742, EC 6.4.1.2). Catalysed by acetyl-CoA carboxylase, biotin carboxylase subunit: CY96_11485, CY96_20105; acetyl-CoA carboxylase carboxyl transferase subunit alpha: CY96_22155; acetyl-CoA carboxylase carboxyl transferase subunit beta: CY96_22160; acetyl-CoA carboxylase biotin carboxyl carrier protein: CY96_11490, CY96_20110.
Step 2: Malonyl-CoA => Malonyl-[acyl-carrier protein]. Malonyl-CoA + Acyl-carrier protein <=> CoA + Malonyl-[acyl-carrier protein] (R01626, EC 2.3.1.39). Catalysed by [acyl-carrier-protein] S-malonyltransferase: CY96_18335, CY96_29655.
Step 3: From the substrate of step 1: Acetyl-CoA => Acetyl-[acyl-carrier protein]. Reaction R01624. No gene is listed for this step.
Step 4: Acetyl-[acyl-carrier protein] + Malonyl-[acyl-carrier protein] => Acetoacetyl-[acp]. Reaction R04355 (CY96_05080), as in step 1 of reaction sequence 1.
* Alternative to steps 3-4: Acetyl-CoA + Malonyl-[acyl-carrier protein] => Acetoacetyl-[acp]. Acetyl-CoA + Malonyl-[acyl-carrier protein] <=> Acetoacetyl-[acp] + CoA + CO2 (R10707, EC 2.3.1.180). Catalysed by 3-oxoacyl-[acyl-carrier-protein] synthase III: CY96_05075, CY96_08285.

## Reaction sequence 3 (genes listed for only part of it)
Step 1: Palmitoyl-CoA => trans-Hexadec-2-enoyl-CoA. Reaction R01279. No gene is listed for this step.
Step 2: trans-Hexadec-2-enoyl-CoA <=> (S)-3-Hydroxyhexadecanoyl-CoA. (S)-3-Hydroxyhexadecanoyl-CoA <=> trans-Hexadec-2-enoyl-CoA + H2O (R04738, EC 4.2.1.17). Catalysed by enoyl-CoA hydratase: CY96_21755.
Step 3: (S)-3-Hydroxyhexadecanoyl-CoA <=> 3-Oxopalmitoyl-CoA. (S)-3-Hydroxyhexadecanoyl-CoA + NAD+ <=> 3-Oxopalmitoyl-CoA + NADH + H+ (R04737, EC 1.1.1.35). Catalysed by 3-hydroxyacyl-CoA dehydrogenase: CY96_24200.
Step 4: 3-Oxopalmitoyl-CoA <=> Tetradecanoyl-CoA + Acetyl-CoA. Tetradecanoyl-CoA + Acetyl-CoA <=> CoA + 3-Oxopalmitoyl-CoA (R03991, EC 2.3.1.16). Catalysed by acetyl-CoA acyltransferase: CY96_24195.
Step 5: Tetradecanoyl-CoA => trans-Tetradec-2-enoyl-CoA. Reaction R03990. No gene is listed for this step.
Step 6: trans-Tetradec-2-enoyl-CoA <=> (S)-3-Hydroxytetradecanoyl-CoA. (S)-3-Hydroxytetradecanoyl-CoA <=> trans-Tetradec-2-enoyl-CoA + H2O (R04740, EC 4.2.1.17). Catalysed by enoyl-CoA hydratase: CY96_21755.
Step 7: (S)-3-Hydroxytetradecanoyl-CoA <=> 3-Oxotetradecanoyl-CoA. (S)-3-Hydroxytetradecanoyl-CoA + NAD+ <=> 3-Oxotetradecanoyl-CoA + NADH (R04739, EC 1.1.1.35). Catalysed by 3-hydroxyacyl-CoA dehydrogenase: CY96_24200.
Step 8: 3-Oxotetradecanoyl-CoA <=> Lauroyl-CoA + Acetyl-CoA. Lauroyl-CoA + Acetyl-CoA <=> CoA + 3-Oxotetradecanoyl-CoA (R03858, EC 2.3.1.16). Catalysed by acetyl-CoA acyltransferase: CY96_24195.
Step 9: Lauroyl-CoA => 2-trans-Dodecenoyl-CoA. Reaction R03857. No gene is listed for this step.
Step 10: 2-trans-Dodecenoyl-CoA <=> (S)-3-Hydroxydodecanoyl-CoA. (S)-3-Hydroxydodecanoyl-CoA <=> 2-trans-Dodecenoyl-CoA + H2O (R04170, EC 4.2.1.17). Catalysed by enoyl-CoA hydratase: CY96_21755.
Step 11: (S)-3-Hydroxydodecanoyl-CoA <=> 3-Oxododecanoyl-CoA. (S)-3-Hydroxydodecanoyl-CoA + NAD+ <=> 3-Oxododecanoyl-CoA + NADH + H+ (R04741, EC 1.1.1.35). Catalysed by 3-hydroxyacyl-CoA dehydrogenase: CY96_24200.
Step 12: 3-Oxododecanoyl-CoA <=> Decanoyl-CoA + Acetyl-CoA. Decanoyl-CoA + Acetyl-CoA <=> CoA + 3-Oxododecanoyl-CoA (R04742, EC 2.3.1.16). Catalysed by acetyl-CoA acyltransferase: CY96_24195.
Step 13: Decanoyl-CoA => trans-Dec-2-enoyl-CoA. Reaction R04754. No gene is listed for this step.
Step 14: trans-Dec-2-enoyl-CoA <=> (S)-Hydroxydecanoyl-CoA. (S)-Hydroxydecanoyl-CoA <=> trans-Dec-2-enoyl-CoA + H2O (R04744, EC 4.2.1.17). Catalysed by enoyl-CoA hydratase: CY96_21755.
Step 15: (S)-Hydroxydecanoyl-CoA <=> 3-Oxodecanoyl-CoA. (S)-Hydroxydecanoyl-CoA + NAD+ <=> 3-Oxodecanoyl-CoA + NADH + H+ (R04743, EC 1.1.1.35). Catalysed by 3-hydroxyacyl-CoA dehydrogenase: CY96_24200.
Step 16: 3-Oxodecanoyl-CoA <=> Octanoyl-CoA + Acetyl-CoA. Octanoyl-CoA + Acetyl-CoA <=> CoA + 3-Oxodecanoyl-CoA (R03778, EC 2.3.1.16). Catalysed by acetyl-CoA acyltransferase: CY96_24195.
Step 17: Octanoyl-CoA => trans-Oct-2-enoyl-CoA. Reaction R03777. No gene is listed for this step.
Step 18: trans-Oct-2-enoyl-CoA <=> (S)-3-Hydroxyoctanoyl-CoA. (S)-3-Hydroxyoctanoyl-CoA <=> trans-Oct-2-enoyl-CoA + H2O (R04746, EC 4.2.1.17). Catalysed by enoyl-CoA hydratase: CY96_21755.
Step 19: (S)-3-Hydroxyoctanoyl-CoA <=> 3-Oxooctanoyl-CoA. (S)-3-Hydroxyoctanoyl-CoA + NAD+ <=> 3-Oxooctanoyl-CoA + NADH + H+ (R04745, EC 1.1.1.35). Catalysed by 3-hydroxyacyl-CoA dehydrogenase: CY96_24200.
Step 20: 3-Oxooctanoyl-CoA <=> Hexanoyl-CoA + Acetyl-CoA. Hexanoyl-CoA + Acetyl-CoA <=> CoA + 3-Oxooctanoyl-CoA (R04747, EC 2.3.1.16). Catalysed by acetyl-CoA acyltransferase: CY96_24195.
Step 21: Hexanoyl-CoA => trans-Hex-2-enoyl-CoA. Hexanoyl-CoA + FAD <=> trans-Hex-2-enoyl-CoA + FADH2 (R04751, EC 1.3.8.1). Catalysed by butyryl-CoA dehydrogenase: CY96_25835.
Step 22: trans-Hex-2-enoyl-CoA <=> (S)-Hydroxyhexanoyl-CoA. Reaction R04749. No gene is listed for this step.
Step 23: (S)-Hydroxyhexanoyl-CoA <=> 3-Oxohexanoyl-CoA. (S)-Hydroxyhexanoyl-CoA + NAD+ <=> 3-Oxohexanoyl-CoA + NADH + H+ (R04748, EC 1.1.1.35). Catalysed by 3-hydroxyacyl-CoA dehydrogenase: CY96_24200.
Step 24: 3-Oxohexanoyl-CoA <=> Butanoyl-CoA + Acetyl-CoA. Acetyl-CoA + Butanoyl-CoA <=> CoA + 3-Oxohexanoyl-CoA (R01177, EC 2.3.1.16, 2.3.1.9). Catalysed by acetyl-CoA C-acetyltransferase: CY96_17120, CY96_19205, CY96_25850; acetyl-CoA acyltransferase: CY96_24195.
Step 25: Butanoyl-CoA <=> Crotonoyl-CoA. Butanoyl-CoA + FAD <=> FADH2 + Crotonoyl-CoA (R01175, EC 1.3.8.1). Catalysed by butyryl-CoA dehydrogenase: CY96_25835.
Step 26: Crotonoyl-CoA <=> (S)-3-Hydroxybutanoyl-CoA. (S)-3-Hydroxybutanoyl-CoA <=> Crotonoyl-CoA + H2O (R03026, EC 4.2.1.17). Catalysed by enoyl-CoA hydratase: CY96_21755.
Step 27: (S)-3-Hydroxybutanoyl-CoA <=> Acetoacetyl-CoA. (S)-3-Hydroxybutanoyl-CoA + NAD+ <=> Acetoacetyl-CoA + NADH + H+ (R01975, EC 1.1.1.35). Catalysed by 3-hydroxyacyl-CoA dehydrogenase: CY96_24200.
Step 28: Acetoacetyl-CoA <=> Acetyl-CoA. 2 Acetyl-CoA <=> CoA + Acetoacetyl-CoA (R00238, EC 2.3.1.16, 2.3.1.9). Catalysed by acetyl-CoA C-acetyltransferase: CY96_17120, CY96_19205, CY96_25850; acetyl-CoA acyltransferase: CY96_24195.

## Further reactions
* Hexadecanoic acid => Palmitoyl-CoA. ATP + Hexadecanoic acid + CoA <=> AMP + Palmitoyl-CoA + Diphosphate (R01280, EC 6.2.1.3). Catalysed by long-chain-fatty-acid---CoA ligase: CY96_04735, CY96_21765.
* Hexadecanoyl-[acp] => 3-Oxostearoyl-[acp]. Hexadecanoyl-[acp] + Malonyl-[acyl-carrier protein] <=> 3-Oxostearoyl-[acp] + Acyl-carrier protein + CO2 (R07762, EC 2.3.1.179). Catalysed by 3-oxoacyl-[acyl-carrier-protein] synthase II: CY96_05080.
* 3-Oxostearoyl-[acp] => (3R)-3-Hydroxyoctadecanoyl-[acyl-carrier protein]. 3-Oxostearoyl-[acp] + NADPH + H+ <=> (3R)-3-Hydroxyoctadecanoyl-[acyl-carrier protein] + NADP+ (R07763, EC 1.1.1.100). Catalysed by 3-oxoacyl-[acyl-carrier protein] reductase: CY96_00065, CY96_15680, CY96_16770, CY96_18010, CY96_18330, fabG, CY96_28740.
* (3R)-3-Hydroxyoctadecanoyl-[acyl-carrier protein] => (2E)-Octadecenoyl-[acp]. (3R)-3-Hydroxyoctadecanoyl-[acyl-carrier protein] <=> (2E)-Octadecenoyl-[acp] + H2O (R07764, EC 2.3.1.-, 4.2.1.-). Catalysed by 3-hydroxyacyl-[acyl-carrier-protein] dehydratase: CY96_13300, CY96_25485.
* (2E)-Octadecenoyl-[acp] => Octadecanoyl-[acyl-carrier protein]. (2E)-Octadecenoyl-[acp] + NADH + H+ <=> Octadecanoyl-[acyl-carrier protein] + NAD+ (R07765, EC 1.3.1.9). Catalysed by enoyl-[acyl-carrier protein] reductase I: CY96_05305.

The pathway described above: Fatty acid metabolism - Bacillus bombysepticus
KEGG pathway bby01212
Class: Pathway map

## Modules complete in this genome
* beta-Oxidation, acyl-CoA synthesis (M00086)
* Fatty acid biosynthesis, initiation (M00082)
* Fatty acid biosynthesis, elongation (M00083)

## Related pathways
* Citrate cycle (TCA cycle)
